m9-EX_glc__D_e10.0-deletion_CraContext_Model (extrevaro/e-merlin): genome-scale metabolic model of Escherichia coli str. K-12 substr. MG1655
File m9-EX_glc__D_e10.0-deletion_CraContext_Model.xml in the GitHub repository extrevaro/e-merlin.

The model has 1405 reactions, 1805 metabolites and 984 genes. Metabolites by compartment: cytosol 1039, periplasm 442, extracellular space 324.
The model file names no subsystems; reactions are grouped by the subsystem or pathway that their identifiers have in BiGG, VMH, KEGG or MetaCyc, so a group may be only a fragment of its pathway.

Subsystems (reactions, genes):
- Transport, Outer Membrane Porin: 270, 7
- Cofactor and Prosthetic Group Biosynthesis: 174, 157
- Transport, Inner Membrane: 112, 122
- Cell Envelope Biosynthesis: 103, 38
- Alternate Carbon Metabolism: 100, 103
- Nucleotide Salvage Pathway: 96, 54
- Inorganic Ion Transport and Metabolism: 60, 66
- Glycerophospholipid metabolism: 53, 15
- Oxidative Phosphorylation: 42, 88
- Lipopolysaccharide Biosynthesis / Recycling: 41, 41
- Arginine and proline metabolism: 29, 33
- Exchange and demand reactions: 28, 0
- Murein Recycling: 26, 21
- Purine and Pyrimidine Biosynthesis: 23, 21
- Transport, Outer Membrane: 19, 21
- Glycolysis / Gluconeogenesis: 19, 30
- Tyrosine, Tryptophan, and Phenylalanine Metabolism: 18, 21
- Threonine and Lysine Metabolism: 17, 18
- Valine, leucine, and isoleucine metabolism: 15, 14
- Citric Acid Cycle: 13, 19
- Cysteine Metabolism: 13, 25
- Methionine Metabolism: 12, 14
- Pentose phosphate pathway: 12, 15
- Murein Biosynthesis: 12, 10
- Nitrogen metabolism: 9, 11
- tRNA charging: 9, 9
- Histidine metabolism: 9, 8
- Glycine and Serine Metabolism: 9, 12
- Pyruvate metabolism: 8, 21
- Alanine and Aspartate Metabolism: 8, 11
- Folate Metabolism: 6, 4
- Glutamate metabolism: 6, 11
- Membrane Lipid Metabolism: 5, 9
- Intracellular demand: 4, 0
- Reactions with no subsystem: 4, 7
- Glyoxylate Metabolism: 4, 4
- Anaplerotic Reactions: 4, 6
- Biomass and maintenance functions: 3, 2
- Methylglyoxal Metabolism: 3, 1
- ROS Detoxification: 1, 2
- Glycine, serine and threonine metabolism: 1, 1
- Alternate Carbon and Nitrogen source, Amines and Polyamines Metabolism: 1, 1
- Other Amino Acid Metabolism: 1, 1
- Iron uptake and metabolism: 1, 3
- Butanoate metabolism: 1, 2
- Selenoamino acid metabolism: 1, 1

Biomass reaction E. coli biomass objective function (iJO1366) - WT - with 53.95 GAM estimate: 0.000223 10-Formyltetrahydrofolate [cytosol] + 0.000223 2-Demethylmenaquinol 8 [cytosol] + 2.5e-05 [2Fe-2S] iron-sulfur cluster [cytosol] + 0.000248 [4Fe-4S] iron-sulfur cluster [cytosol] + 0.000223 5-Methyltetrahydrofolate [cytosol] + 0.000279 Acetyl-CoA [cytosol] + 0.000223 Adenosylcobalamin [cytosol] + 0.499149 L-Alanine [cytosol] + 0.000223 S-Adenosyl-L-methionine [cytosol] + 0.28742 L-Arginine [cytosol] + 0.234232 L-Asparagine [cytosol] + 0.234232 L-Aspartate [cytosol] + 54.12 ATP C10H12N5O13P3 [cytosol] + 0.000116 Bis-molybdopterin guanine dinucleotide [cytosol] + 2e-06 Biotin [cytosol] + 0.004952 Calcium [cytosol] + 0.000223 Chorismate [cytosol] + 0.004952 Chloride [cytosol] + 0.002944 Cardiolipin (tetrahexadecanoyl, n-C16:0) [periplasm] + 0.00229 Cardiolipin (tetrahexadec-9-enoyl, n-C16:1) [periplasm] + 0.00118 Cardiolipin (tetraoctadec-11-enoyl, n-C18:1) [periplasm] + 0.000168 Coenzyme A [cytosol] + 2.4e-05 Co2+ [cytosol] + 0.008151 Core oligosaccharide lipid A [extracellular space] + 0.129799 CTP C9H12N3O14P3 [cytosol] + 0.000674 Copper [cytosol] + 0.088988 L-Cysteine [cytosol] + 0.024805 DATP C10H12N5O12P3 [cytosol] + 0.025612 DCTP C9H12N3O13P3 [cytosol] + 0.025612 DGTP C10H12N5O13P3 [cytosol] + 0.024805 DTTP C10H13N2O14P3 [cytosol] + 0.000223 Enterochelin [cytosol] + 0.000223 Flavin adenine dinucleotide oxidized [cytosol] + 0.006388 Fe2+ [cytosol] + 0.007428 Iron (Fe3+) [cytosol] + 0.255712 L-Glutamine [cytosol] + 0.255712 L-Glutamate [cytosol] + 0.595297 Glycine [cytosol] + 0.154187 Glycogen C6H10O5 [cytosol] + 0.000223 Reduced glutathione [cytosol] + 0.209121 GTP C10H12N5O14P3 [cytosol] + 48.7529 H2O [cytosol] + 0.000223 Heme O C49H56FeN4O5 [cytosol] + 0.092056 L-Histidine [cytosol] + 0.282306 L-Isoleucine [cytosol] + 0.18569 Potassium [cytosol] + 0.437778 L-Leucine [cytosol] + 3e-06 Lipoate (protein bound) [cytosol] + 0.333448 L-Lysine [cytosol] + 3.1e-05 Malonyl CoA C24H33N7O19P3S [cytosol] + 0.149336 L-Methionine [cytosol] + 0.008253 Magnesium [cytosol] + 0.000223 5,10-Methylenetetrahydrofolate [cytosol] + 0.000658 Manganese [cytosol] + 7e-06 Molybdate [cytosol] + 7e-06 Molybdopterin cytosine dinucleotide [cytosol] + 7e-06 Molybdopterin guanine dinucleotide [cytosol] + 0.000223 Menaquinol 8 [cytosol] + 0.001345 Two linked disacharide tripeptide murein units (uncrosslinked, middle of chain) [periplasm] + 0.000605 Two disacharide linked murein units, tripeptide crosslinked tetrapeptide (A2pm->D-ala) (middle of chain) [periplasm] + 0.005381 Two linked disacharide tetrapeptide murein units (uncrosslinked, middle of chain) [periplasm] + 0.005448 Two disacharide linked murein units, tetrapeptide corsslinked tetrapeptide (A2pm->D-ala) (middle of chain) [periplasm] + 0.000673 Three disacharide linked murein units (tetrapeptide crosslinked tetrapeptide (A2pm->D-ala) & tetrapeptide corsslinked tetrapeptide (A2pm->D-ala)) (middle of chain) [periplasm] + 0.001787 Nicotinamide adenine dinucleotide [cytosol] + 4.5e-05 Nicotinamide adenine dinucleotide - reduced [cytosol] + 0.000112 Nicotinamide adenine dinucleotide phosphate [cytosol] + 0.000335 Nicotinamide adenine dinucleotide phosphate - reduced [cytosol] + 0.012379 Ammonium [cytosol] + 0.000307 Nickel [cytosol] + 0.012366 Phosphatidylethanolamine (dihexadecanoyl, n-C16:0) [cytosol] + 0.031798 Phosphatidylethanolamine (dihexadecanoyl, n-C16:0) [periplasm] + 0.009618 Phosphatidylethanolamine (dihexadec-9enoyl, n-C16:1) [cytosol] + 0.024732 Phosphatidylethanolamine (dihexadec-9enoyl, n-C16:1) [periplasm] + 0.004957 Phosphatidylethanolamine (dioctadec-11-enoyl, n-C18:1) [cytosol] + 0.012747 Phosphatidylethanolamine (dioctadec-11-enoyl, n-C18:1) [periplasm] + 0.005707 Phosphatidylglycerol (dihexadecanoyl, n-C16:0) [cytosol] + 0.004892 Phosphatidylglycerol (dihexadecanoyl, n-C16:0) [periplasm] + 0.004439 Phosphatidylglycerol (dihexadec-9-enoyl, n-C16:1) [cytosol] + 0.003805 Phosphatidylglycerol (dihexadec-9-enoyl, n-C16:1) [periplasm] + 0.002288 Phosphatidylglycerol (dioctadec-11-enoyl, n-C18:1) [cytosol] + 0.001961 Phosphatidylglycerol (dioctadec-11-enoyl, n-C18:1) [periplasm] + 0.180021 L-Phenylalanine [cytosol] + 0.000223 Protoheme C34H30FeN4O4 [cytosol] + 0.214798 L-Proline [cytosol] + 0.03327 Putrescine [cytosol] + 0.000223 Pyridoxal 5'-phosphate [cytosol] + 0.000223 Ubiquinol-8 [cytosol] + 0.000223 Riboflavin C17H20N4O6 [cytosol] + 0.209684 L-Serine [cytosol] + 0.000223 Siroheme C42H36FeN4O16 [cytosol] + 0.004126 Sulfate [cytosol] + 0.006744 Spermidine [cytosol] + 9.8e-05 Succinyl-CoA [cytosol] + 0.000223 5,6,7,8-Tetrahydrofolate [cytosol] + 0.000223 Thiamine diphosphate [cytosol] + 0.246506 L-Threonine [cytosol] + 0.055234 L-Tryptophan [cytosol] + 0.133993 L-Tyrosine [cytosol] + 5.5e-05 Undecaprenyl diphosphate [cytosol] + 0.140101 UTP C9H11N2O15P3 [cytosol] + 0.411184 L-Valine [cytosol] + 0.000324 Zinc [cytosol] => 53.95 ADP C10H12N5O10P2 [cytosol] + 53.95 H+ [cytosol] + 53.9459 Phosphate [cytosol] + 0.749831 Diphosphate [cytosol]